Lactobacillus crispatus strain UMNLC8 (Tjmoutinho/Lactobacillus): Naphthalene degradation
Organism: Lactobacillus crispatus
7 reactions and 2 genes.
The model file names no subsystems; reactions are grouped by the subsystem or pathway that their identifiers have in BiGG, VMH, KEGG or MetaCyc, so a group may be only a fragment of its pathway.

- H2O + NAD + 3-Methylsalicylaldehyde ⇌ NADH + 2 H+ + 3-Methylsalicylate in the cytosol. rxn04723 (EC 1.2.1.-), encoded by 47770__SBML_DOTFSBML_DOT__peg_._1761.
- NAD + (2-Naphthyl)methanol ⇌ NADH + H+ + 2-Naphthaldehyde in the cytosol. (2-naphthyl)methanol:NAD+ oxidoreductase (EC 1.1.1.1), encoded by 47770__SBML_DOTFSBML_DOT__peg_._1389.
- H2O + NAD + 2-Naphthaldehyde ⇌ NADH + 2 H+ + 2-Naphthoic acid in the cytosol. rxn04737 (EC 1.2.1.-), encoded by 47770__SBML_DOTFSBML_DOT__peg_._1761.
- H2O + NAD + Salicylaldehyde ⇌ NADH + 2 H+ + SALC in the cytosol. salicylaldehyde:NAD+ oxidoreductase (EC 1.2.1.-, 1.2.1.65), encoded by 47770__SBML_DOTFSBML_DOT__peg_._1761.
- NAD + 1-Naphthalenemethanol ⇌ NADH + H+ + 1-Naphthaldehyde in the cytosol. 1-hydroxymethylnaphthalene:NAD+ oxidoreductase (EC 1.1.1.1), encoded by 47770__SBML_DOTFSBML_DOT__peg_._1389.
- H2O + NAD + 1-Naphthaldehyde ⇌ NADH + 2 H+ + 1-Naphthoic acid in the cytosol. rxn04727 (EC 1.2.1.-), encoded by 47770__SBML_DOTFSBML_DOT__peg_._1761.
- H2O + NAD + 4-Hydroxymethylsalicylaldehyde ⇌ NADH + 2 H+ + 4-Hydroxymethylsalicylate in the cytosol. rxn04744 (EC 1.2.1.-), encoded by 47770__SBML_DOTFSBML_DOT__peg_._1761.